A KEGG organism pathway
Organism: Corynebacterium efficiens (Prokaryotes > Bacteria > Actinomycetota > Corynebacterium)
Genes are placed on KEGG's reference pathway by orthology. The organism may not use every step.

## Reaction sequence 1
1) D-Fructose 6-phosphate => D-Glucosamine 6-phosphate. L-Glutamine + D-Fructose 6-phosphate <=> L-Glutamate + D-Glucosamine 6-phosphate (R00768, EC 2.6.1.16). Catalysed by glutamine---fructose-6-phosphate transaminase (isomerizing): CE2172.
2) D-Glucosamine 6-phosphate => alpha-D-Glucosamine 1-phosphate. alpha-D-Glucosamine 1-phosphate <=> D-Glucosamine 6-phosphate (R02060, EC 5.4.2.10). Catalysed by phosphoglucosamine mutase: CE0588.
3) alpha-D-Glucosamine 1-phosphate => N-Acetyl-alpha-D-glucosamine 1-phosphate. Acetyl-CoA + alpha-D-Glucosamine 1-phosphate <=> CoA + N-Acetyl-alpha-D-glucosamine 1-phosphate (R05332, EC 2.3.1.157). Catalysed by bifunctional UDP-N-acetylglucosamine pyrophosphorylase / glucosamine-1-phosphate N-acetyltransferase: CE1016.
4) N-Acetyl-alpha-D-glucosamine 1-phosphate => UDP-N-acetyl-alpha-D-glucosamine. UTP + N-Acetyl-alpha-D-glucosamine 1-phosphate <=> Diphosphate + UDP-N-acetyl-alpha-D-glucosamine (R00416, EC 2.7.7.23). Catalysed by bifunctional UDP-N-acetylglucosamine pyrophosphorylase / glucosamine-1-phosphate N-acetyltransferase: CE1016.
5) UDP-N-acetyl-alpha-D-glucosamine => UDP-N-acetyl-3-(1-carboxyvinyl)-D-glucosamine. Phosphoenolpyruvate + UDP-N-acetyl-alpha-D-glucosamine <=> UDP-N-acetyl-3-(1-carboxyvinyl)-D-glucosamine + Orthophosphate (R00660, EC 2.5.1.7). Catalysed by UDP-N-acetylglucosamine 1-carboxyvinyltransferase: CE2443.
6) UDP-N-acetyl-3-(1-carboxyvinyl)-D-glucosamine => UDP-N-acetylmuramate. UDP-N-acetylmuramate + NAD+ <=> UDP-N-acetyl-3-(1-carboxyvinyl)-D-glucosamine + NADH + H+ (R03191, EC 1.3.1.98). Catalysed by UDP-N-acetylmuramate dehydrogenase: CE0417. Alternatively: UDP-N-acetylmuramate + NADP+ <=> UDP-N-acetyl-3-(1-carboxyvinyl)-D-glucosamine + NADPH + H+ (R03192, EC 1.3.1.98). Catalysed by UDP-N-acetylmuramate dehydrogenase: CE0417.

## Reaction sequence 2
1) alpha-D-Glucose => alpha-D-Glucose 6-phosphate. ATP + alpha-D-Glucose <=> ADP + alpha-D-Glucose 6-phosphate (R01786, EC 2.7.1.2). Catalysed by glucokinase: glk (CE2078). Alternatively: Polyphosphate + alpha-D-Glucose <=> Polyphosphate + alpha-D-Glucose 6-phosphate (R02189, EC 2.7.1.63). Catalysed by polyphosphate glucokinase: CE1803.
2) alpha-D-Glucose 6-phosphate => D-Glucose 1-phosphate. D-Glucose 1-phosphate <=> alpha-D-Glucose 6-phosphate (R00959, EC 5.4.2.2). Catalysed by phosphoglucomutase: CE2433.
3) D-Glucose 1-phosphate => UDP-glucose. UTP + D-Glucose 1-phosphate <=> Diphosphate + UDP-glucose (R00289, EC 2.7.7.9). Catalysed by UTP--glucose-1-phosphate uridylyltransferase: CE0620, CE0956.

## Reaction sequence 3
1) D-Glucose 1-phosphate => dTDP-glucose. dTTP + D-Glucose 1-phosphate <=> Diphosphate + dTDP-glucose (R02328, EC 2.7.7.24). Catalysed by glucose-1-phosphate thymidylyltransferase: CE0342.
2) dTDP-glucose => dTDP-4-oxo-6-deoxy-D-glucose. dTDP-glucose <=> dTDP-4-oxo-6-deoxy-D-glucose + H2O (R06513, EC 4.2.1.46). Catalysed by dTDP-glucose 4,6-dehydratase: CE0344.
3) dTDP-4-oxo-6-deoxy-D-glucose <=> dTDP-4-dehydro-beta-L-rhamnose (R06514, EC 5.1.3.13). Catalysed by dTDP-4-dehydrorhamnose 3,5-epimerase/reductase: CE0343.
4) dTDP-4-dehydro-beta-L-rhamnose => dTDP-L-rhamnose. dTDP-L-rhamnose + NADP+ <=> dTDP-4-dehydro-beta-L-rhamnose + NADPH + H+ (R02777, EC 1.1.1.133). Catalysed by dTDP-4-dehydrorhamnose 3,5-epimerase/reductase: CE0343.

## Reaction sequence 4
1) D-Fructose 6-phosphate <=> D-Mannose 6-phosphate. D-Mannose 6-phosphate <=> D-Fructose 6-phosphate (R00772, EC 5.3.1.8). Catalysed by mannose-6-phosphate isomerase: CE0764.
2) D-Mannose 6-phosphate <=> D-Mannose 1-phosphate (R01818, EC 5.4.2.8). Catalysed by phosphomannomutase: CE0706, CE0762.
3) D-Mannose 1-phosphate => GDP-mannose. GTP + D-Mannose 1-phosphate <=> Diphosphate + GDP-mannose (R00885, EC 2.7.7.13). Catalysed by mannose-1-phosphate guanylyltransferase: CE0756.

## Reaction sequence 5
1) UDP-glucose <=> UDP-alpha-D-galactose (R00291, EC 5.1.3.2). Catalysed by UDP-glucose 4-epimerase: CE0059, CE0333, galE (CE1813).
2) UDP-alpha-D-galactose <=> UDP-alpha-D-galactofuranose (R00505, EC 5.4.99.9). Catalysed by UDP-galactopyranose mutase: CE2719.

## Reaction sequence 6 (genes listed for only part of it)
1) UDP-N-acetyl-alpha-D-glucosamine => UDP-N-acetyl-2-amino-2-deoxy-D-glucuronate. UDP-N-acetyl-alpha-D-glucosamine + 2 NAD+ + H2O <=> UDP-N-acetyl-2-amino-2-deoxy-D-glucuronate + 2 NADH + 2 H+ (R00421, EC 1.1.1.136). Catalysed by UDP-N-acetyl-D-glucosamine/UDP-N-acetyl-D-galactosamine dehydrogenase: CE0381.
2) UDP-N-acetyl-2-amino-2-deoxy-D-glucuronate <=> UDP-N-acetyl-D-galactosaminuronic acid. Reaction R08706. No gene is listed for this step.
3) From the substrate of step 1: UDP-N-acetyl-alpha-D-glucosamine <=> UDP-N-acetyl-D-galactosamine. Reaction R00418. No gene is listed for this step.
4) UDP-N-acetyl-D-galactosamine => UDP-N-acetyl-D-galactosaminuronic acid. UDP-N-acetyl-D-galactosamine + 2 NAD+ + H2O <=> UDP-N-acetyl-D-galactosaminuronic acid + 2 NADH + 2 H+ (R06894, EC 1.1.1.-). Catalysed by UDP-N-acetyl-D-glucosamine/UDP-N-acetyl-D-galactosamine dehydrogenase: CE0381.

## Further reactions
  UDP-glucose => UDP-glucuronate. UDP-glucose + H2O + 2 NAD+ <=> UDP-glucuronate + 2 NADH + 2 H+ (R00286, EC 1.1.1.22). Catalysed by UDPglucose 6-dehydrogenase: CE2662.
  alpha-D-Galactose => alpha-D-Galactose 1-phosphate. ATP + alpha-D-Galactose <=> ADP + alpha-D-Galactose 1-phosphate (R01092, EC 2.7.1.6). Catalysed by galactokinase: CE2131.
  D-Glucose 1-phosphate => ADP-glucose. ATP + D-Glucose 1-phosphate <=> Diphosphate + ADP-glucose (R00948, EC 2.7.7.27). Catalysed by glucose-1-phosphate adenylyltransferase: CE1175.
  alpha-D-Glucose 6-phosphate <=> D-Fructose 6-phosphate (R13199, EC 5.3.1.9). Catalysed by glucose-6-phosphate isomerase: CE0927.
  UDP-L-arabinose <=> UDP-L-arabinofuranose (R09009, EC 5.4.99.9). Catalysed by UDP-galactopyranose mutase: CE2719.

The pathway described above: Biosynthesis of nucleotide sugars - Corynebacterium efficiens
KEGG pathway cef01250
Class: Pathway map

## Modules complete in this genome
  UDP-Glc biosynthesis, Glc => UDP-Glc (M00549)
  dTDP-L-Rha biosynthesis, Glc-1P => dTDP-L-Rha (M00793)
  UDP-GlcNAc biosynthesis, prokaryotes, Fru-6P => UDP-GlcNAc (M00909)
  UDP-MurNAc biosynthesis, Fru-6P => UDP-MurNAc (M00995)
  UDP-Galf biosynthesis, UDP-Glc => UDP-Galf (M01004)
  GDP-Man biosynthesis, Fru-6P => GDP-Man (M01000)
